One subsystem of AGORA2 Staphylococcus sp HGB0015, a genome-scale metabolic model of Staphylococcus sp HGB0015, version 2.01: 117 reactions and 116 genes.

- 1,2-Diacyl-sn-glycerol (dioctadecanoyl, n-C18:0) [extracellular space] → 1,2-Diacyl-sn-glycerol (dioctadecanoyl, n-C18:0) [cytosol]. 1,2 diacylglycerol transport (extracellular to cytoplasm, n-C18:0), no gene assigned.
- Acetaldehyde [extracellular space] ⇌ Acetaldehyde [cytosol]. Acetaldehyde Reversible Transport, no gene assigned. MetaNetX MNXR95212.
- N-acetyl-D-glucosamine [extracellular space] + Phosphoenolpyruvate [cytosol] → N-acetyl-D-glucosamine 6-phosphate(2-) [cytosol] + Pyruvate [cytosol]. N-Acetyl-D-glucosamine transport via PEP:Pyr PTS (EC 2.7.1.69), encoded by HMPREF1208_RS02385. MetaNetX MNXR81468.
- Acetate [extracellular space] ⇌ Acetate [cytosol]. acetate transporter, no gene assigned.
- Adenosine [extracellular space] + H+ [extracellular space] ⇌ Adenosine [cytosol] + H+ [cytosol]. Adenosine Transport Cnt3, encoded by HMPREF1208_RS00050. MetaNetX MNXR491.
- 2-Oxoglutarate [cytosol] + L-malate [extracellular space] ⇌ 2-Oxoglutarate [extracellular space] + L-malate [cytosol]. alpha-ketoglutarate/malate transporter, encoded by HMPREF1208_RS08220. MetaNetX MNXR598.
- L-alanine [extracellular space] + H+ [extracellular space] → L-alanine [cytosol] + H+ [cytosol]. L-alanine transport in via proton symport, encoded by HMPREF1208_RS03735.
- L-alanine [extracellular space] + Sodium [extracellular space] ⇌ L-alanine [cytosol] + Sodium [cytosol]. Alanine-Sodium symporter, encoded by HMPREF1208_RS03735. MetaNetX MNXR637.
- Arbutin [extracellular space] + Phosphoenolpyruvate [cytosol] → Arbutin 6-phosphate [cytosol] + Pyruvate [cytosol]. arbutin transport via PEP:Pyr PTS, encoded by HMPREF1208_RS02385. MetaNetX MNXR27756.
- L-arginine [extracellular space] + H+ [extracellular space] → L-arginine [cytosol] + H+ [cytosol]. L arginine transport in via proton symport, no gene assigned. MetaNetX MNXR786.
- L-arginine [extracellular space] + Ornithine [cytosol] ⇌ L-arginine [cytosol] + Ornithine [extracellular space]. Y+Lat2 Utilized Transport, encoded by HMPREF1208_RS08050 or HMPREF1208_RS07805 or HMPREF1208_RS09935 or HMPREF1208_RS07825 or HMPREF1208_RS07850. MetaNetX MNXR30738.
- Arsenobetaine [extracellular space] + ATP [cytosol] + H2O [cytosol] → ADP [cytosol] + Arsenobetaine [cytosol] + H+ [cytosol] + phosphate [cytosol]. arsenobetaine transport in via ABC system, encoded by HMPREF1208_RS01095 and HMPREF1208_RS01090 and HMPREF1208_RS01095. MetaNetX MNXR79898.
- Arsenobetaine [extracellular space] + H+ [extracellular space] ⇌ Arsenobetaine [cytosol] + H+ [cytosol]. arsenobetaine transport in via proton symport, encoded by HMPREF1208_RS10875 or HMPREF1208_RS10615 or HMPREF1208_RS03700. MetaNetX MNXR79899.
- L-asparagine [extracellular space] + H+ [extracellular space] ⇌ L-asparagine [cytosol] + H+ [cytosol]. L-asparagine reversible transport via proton symport, no gene assigned. MetaNetX MNXR849.
- L-aspartate [extracellular space] + H+ [extracellular space] ⇌ L-aspartate [cytosol] + H+ [cytosol]. L-aspartate reversible transport via proton symport, encoded by HMPREF1208_RS05970. MetaNetX MNXR873.
- ATP [cytosol] + Biotin [extracellular space] + H2O [cytosol] → ADP [cytosol] + Biotin [cytosol] + H+ [cytosol] + phosphate [cytosol]. Biotin transport via ABC system, encoded by HMPREF1208_RS10230. MetaNetX MNXR27598.
- Benzamide [extracellular space] + H+ [extracellular space] ⇌ Benzamide [cytosol] + H+ [cytosol]. Benzamide transport via proton symport, no gene assigned.
- benzoate [cytosol] → benzoate [extracellular space]. beta-glucuronidase reaction product export Benzoate, no gene assigned.
- calcium(2+) [extracellular space] + H+ [cytosol] → calcium(2+) [cytosol] + H+ [extracellular space]. Calcium transport via proton antiport, irreversible, no gene assigned. MetaNetX MNXR1036.
- ATP [cytosol] + Cadmium [cytosol] + H2O [cytosol] → ADP [cytosol] + Cadmium [extracellular space] + H+ [cytosol] + phosphate [cytosol]. cadmium transport out via ABC system (EC 3.6.3.3, 3.6.3.46), encoded by HMPREF1208_RS11125. MetaNetX MNXR19981.
- ATP [cytosol] + Choline [extracellular space] + H2O [cytosol] → ADP [cytosol] + Choline [cytosol] + H+ [cytosol] + phosphate [cytosol]. choline transport via ABC system, encoded by HMPREF1208_RS09460 or HMPREF1208_RS05620 or HMPREF1208_RS09465 or HMPREF1208_RS09470. MetaNetX MNXR1145.
- Choline [extracellular space] + H+ [extracellular space] ⇌ Choline [cytosol] + H+ [cytosol]. choline transport via proton symport, reversible, encoded by HMPREF1208_RS08855. MetaNetX MNXR1146.
- ATP [cytosol] + Choline sulfate [extracellular space] + H2O [cytosol] → ADP [cytosol] + Choline sulfate [cytosol] + H+ [cytosol] + phosphate [cytosol]. Choline ABC transport, encoded by HMPREF1208_RS09460. MetaNetX MNXR1157.
- 2 Chloride [extracellular space] + H+ [cytosol] ⇌ 2 Chloride [cytosol] + H+ [extracellular space]. Chloride/proton antiport, no gene assigned.
- CO2 [extracellular space] ⇌ CO2 [cytosol]. CO2 Transporter via Diffusion, no gene assigned. MetaNetX MNXR96810.
- Co2+ [cytosol] ⇌ Co2+ [extracellular space]. cobalt transport in/out via permease (no H+), encoded by HMPREF1208_RS09710. MetaNetX MNXR82021.
- ATP [cytosol] + crotonobetaine [extracellular space] + H2O [cytosol] → ADP [cytosol] + crotonobetaine [cytosol] + H+ [cytosol] + phosphate [cytosol]. Crotono-betaine ABC transport, encoded by HMPREF1208_RS01095 and HMPREF1208_RS01095 and HMPREF1208_RS01090. MetaNetX MNXR1315.
- Cytidine [extracellular space] + H+ [extracellular space] ⇌ Cytidine [cytosol] + H+ [cytosol]. Cytidine Transport in via Proton Symport, Reversible, encoded by HMPREF1208_RS00050. MetaNetX MNXR1379.
- 2-deoxyadenosine [extracellular space] + H+ [extracellular space] ⇌ 2-deoxyadenosine [cytosol] + H+ [cytosol]. deoxyadenosine transport in via proton symport reversible, encoded by HMPREF1208_RS00050. MetaNetX MNXR1406.
- D-alanine [extracellular space] + H+ [extracellular space] ⇌ D-alanine [cytosol] + H+ [cytosol]. D-Alanine Transport via Proton Symport, encoded by HMPREF1208_RS03735. MetaNetX MNXR97135.
- Deoxycytidine [extracellular space] + H+ [extracellular space] ⇌ Deoxycytidine [cytosol] + H+ [cytosol]. deoxycytidine transport in via proton symport reversible, encoded by HMPREF1208_RS00050. MetaNetX MNXR1480.
- Deoxyguanosine [extracellular space] + H+ [extracellular space] ⇌ Deoxyguanosine [cytosol] + H+ [cytosol]. Deoxyguanosine transport via proton symport reversible, encoded by HMPREF1208_RS00050.
- Deoxyinosine [extracellular space] + H+ [extracellular space] → Deoxyinosine [cytosol] + H+ [cytosol]. deoxyinosine transport in via proton symport, encoded by HMPREF1208_RS00050. MetaNetX MNXR1603.
- Deoxyuridine [extracellular space] + H+ [extracellular space] → Deoxyuridine [cytosol] + H+ [cytosol]. deoxyuridine transport in via proton symport, encoded by HMPREF1208_RS00050. MetaNetX MNXR1815.
- Ethanol [extracellular space] + H+ [extracellular space] ⇌ Ethanol [cytosol] + H+ [cytosol]. ethanol reversible transport via proton symport, no gene assigned.
- ATP [cytosol] + Fe2+ [extracellular space] + H2O [cytosol] → ADP [cytosol] + Fe2+ [cytosol] + H+ [cytosol] + phosphate [cytosol]. iron (II) transport via ABC system, encoded by HMPREF1208_RS08470. MetaNetX MNXR2211.
- Fe2+ [extracellular space] → Fe2+ [cytosol]. Transport of Iron (Fe2+), encoded by HMPREF1208_RS00615. MetaNetX MNXR99505.
- ATP [cytosol] + Fe3+ [extracellular space] + H2O [cytosol] → ADP [cytosol] + Fe3+ [cytosol] + H+ [cytosol] + phosphate [cytosol]. iron (III) transport via ABC system (EC 3.6.3.30), no gene assigned. MetaNetX MNXR2227.
- ATP [cytosol] + Ferrichrome [extracellular space] + H2O [cytosol] → ADP [cytosol] + Ferrichrome [cytosol] + H+ [cytosol] + phosphate [cytosol]. Ferrichrome transport via ABC module, encoded by (HMPREF1208_RS09230 and (HMPREF1208_RS09215 or HMPREF1208_RS09220)) or (HMPREF1208_RS10665 and HMPREF1208_RS10670) or HMPREF1208_RS10660. MetaNetX MNXR2233.
- ATP [cytosol] + 2 Citrate [extracellular space] + Fe3+ [extracellular space] + H2O [cytosol] → ADP [cytosol] + 2 Citrate [cytosol] + Fe3+ [cytosol] + H+ [cytosol] + phosphate [cytosol]. iron (III) dicitrate transport via ABC system, encoded by HMPREF1208_RS00460. MetaNetX MNXR2236.
- Formate [extracellular space] + H+ [extracellular space] ⇌ Formate [cytosol] + H+ [cytosol]. formate transport in via proton symport, encoded by HMPREF1208_RS09590 or HMPREF1208_RS10055. MetaNetX MNXR2278.
- D-Fructose [extracellular space] + Phosphoenolpyruvate [cytosol] → D-Fructose 1-phosphate [cytosol] + Pyruvate [cytosol]. D-fructose transport via PEP:Pyr PTS, encoded by HMPREF1208_RS02385 or HMPREF1208_RS00945 or HMPREF1208_RS00945 or HMPREF1208_RS00945. MetaNetX MNXR82881.
- galactitol [extracellular space] + Phosphoenolpyruvate [cytosol] → Galactitol 1-phosphate [cytosol] + Pyruvate [cytosol]. Galactitol transport via PEP:Pyr PTS, encoded by HMPREF1208_RS02385. MetaNetX MNXR2532.
- D-Glucosamine [extracellular space] + Phosphoenolpyruvate [cytosol] → D-Glucosamine 6-phosphate [cytosol] + Pyruvate [cytosol]. D-glucosamine transport via PEP:Pyr PTS, encoded by HMPREF1208_RS02385. MetaNetX MNXR2545.
- ATP [cytosol] + gamma-butyrobetaine [extracellular space] + H2O [cytosol] → ADP [cytosol] + gamma-butyrobetaine [cytosol] + H+ [cytosol] + phosphate [cytosol]. gbbtn[c] ABC transport, encoded by HMPREF1208_RS01095 and HMPREF1208_RS01090 and HMPREF1208_RS01095. MetaNetX MNXR93926.
- glycolaldehyde [extracellular space] ⇌ glycolaldehyde [cytosol]. Glycoaldehydye reversible transport, no gene assigned. MetaNetX MNXR2566.
- D-gluconate [extracellular space] + H+ [extracellular space] ⇌ D-gluconate [cytosol] + H+ [cytosol]. D-gluconate transport via proton symport, reversible, encoded by HMPREF1208_RS06540. MetaNetX MNXR2667.
- D-glucose [extracellular space] + Phosphoenolpyruvate [cytosol] → D-Glucose 6-phosphate [cytosol] + Pyruvate [cytosol]. D-glucose transport via PEP:Pyr PTS, encoded by HMPREF1208_RS02385 or (HMPREF1208_RS08320 or HMPREF1208_RS03745) or (HMPREF1208_RS08320 or HMPREF1208_RS03745) or HMPREF1208_RS02380 or (HMPREF1208_RS04005 or HMPREF1208_RS03745 or HMPREF1208_RS08320). MetaNetX MNXR93928.
- L-glutamate [extracellular space] + H+ [extracellular space] ⇌ L-glutamate [cytosol] + H+ [cytosol]. L-glutamate transport via proton symport, reversible, encoded by HMPREF1208_RS05970. MetaNetX MNXR31615.
- ATP [cytosol] + glycine betaine [extracellular space] + H2O [cytosol] → ADP [cytosol] + glycine betaine [cytosol] + H+ [cytosol] + phosphate [cytosol]. Glycine betaine transport via ABC system, encoded by (HMPREF1208_RS01095 and HMPREF1208_RS01095 and HMPREF1208_RS01090) or HMPREF1208_RS01090. MetaNetX MNXR2744.
- glycine betaine [extracellular space] + H+ [extracellular space] ⇌ glycine betaine [cytosol] + H+ [cytosol]. Glycine betaine transport via proton symport, reversible, encoded by (HMPREF1208_RS03700 or HMPREF1208_RS10875 or HMPREF1208_RS10615) or HMPREF1208_RS08855. MetaNetX MNXR2745.
- Glycerol 3-phosphate [extracellular space] + H+ [extracellular space] → Glycerol 3-phosphate [cytosol] + H+ [cytosol]. glycerol-3-phosphate transport in via proton symport irreversible, encoded by HMPREF1208_RS10895.
- ATP [cytosol] + Gly-Cys [extracellular space] + H2O [cytosol] → ADP [cytosol] + Gly-Cys [cytosol] + H+ [cytosol] + phosphate [cytosol]. Gly-Cys ABC transporter, encoded by (HMPREF1208_RS01855 or HMPREF1208_RS09510) or (HMPREF1208_RS09515 or HMPREF1208_RS01860). MetaNetX MNXR29608.
- Glycerol [cytosol] ⇌ Glycerol [extracellular space]. Glycerol Transport via Channel, encoded by HMPREF1208_RS03425. MetaNetX MNXR100343.
- Reduced glutathione [extracellular space] → Reduced glutathione [cytosol]. glutathione transport, no gene assigned. MetaNetX MNXR100449.
- H2O [extracellular space] ⇌ H2O [cytosol]. H2O Transport via Diffusion, no gene assigned. MetaNetX MNXR98641.
- ATP [cytosol] + H2O [cytosol] + Protoheme [extracellular space] → ADP [cytosol] + H+ [cytosol] + Protoheme [cytosol] + phosphate [cytosol]. Heme transport via ABC system (EC 3.6.3.41), encoded by HMPREF1208_RS10670 and HMPREF1208_RS10660 and HMPREF1208_RS10665. MetaNetX MNXR76153.
- ATP [cytosol] + H2O [cytosol] + Hg2+ [cytosol] → ADP [cytosol] + H+ [cytosol] + Hg2+ [extracellular space] + phosphate [cytosol]. Mercury (Hg+2) ABC transporter, encoded by HMPREF1208_RS11125. MetaNetX MNXR2956.
- H+ [extracellular space] + L-histidine [extracellular space] ⇌ H+ [cytosol] + L-histidine [cytosol]. L-histidine reversible transport via proton symport, no gene assigned. MetaNetX MNXR2972.
- Hypoxanthine [extracellular space] → Hypoxanthine [cytosol]. Hypoxanthine transport irreversible, encoded by HMPREF1208_RS10395.
- H+ [extracellular space] + L-isoleucine [extracellular space] ⇌ H+ [cytosol] + L-isoleucine [cytosol]. L-isoleucine reversible transport via proton symport, no gene assigned. MetaNetX MNXR3095.
- H+ [extracellular space] + Inosine [extracellular space] ⇌ H+ [cytosol] + Inosine [cytosol]. Inosine Transport in via Proton Symport, Reversible, encoded by HMPREF1208_RS00050. MetaNetX MNXR100850.
- ATP [cytosol] + H2O [cytosol] + potassium [extracellular space] → ADP [cytosol] + H+ [cytosol] + potassium [cytosol] + phosphate [cytosol]. Potassium ABC transporter (EC 3.6.3.10, 3.6.3.12), encoded by HMPREF1208_RS00765 or HMPREF1208_RS00760 or HMPREF1208_RS00770.
- potassium [extracellular space] ⇌ potassium [cytosol]. potassium transport via uniport reversible (facilitated diffusion), no gene assigned. MetaNetX MNXR3189.
- Lactose [extracellular space] + Phosphoenolpyruvate [cytosol] → Lactose 6-phosphate [cytosol] + Pyruvate [cytosol]. Lactose transport via PEP:Pyr PTS (EC 2.8.3.1), encoded by HMPREF1208_RS03840 or HMPREF1208_RS03840 or HMPREF1208_RS03845. MetaNetX MNXR3198.
- H+ [extracellular space] + L-lactate [extracellular space] ⇌ H+ [cytosol] + L-lactate [cytosol]. L-Lactate Reversible Transport via Proton Symport, encoded by HMPREF1208_RS08370 or HMPREF1208_RS09760. MetaNetX MNXR101277.
- Maltose [extracellular space] + Phosphoenolpyruvate [cytosol] → Maltose 6-phosphate [cytosol] + Pyruvate [cytosol]. maltose transport via PEP:Pyr PTS, encoded by HMPREF1208_RS02385. MetaNetX MNXR3404.
- D-Mannose [extracellular space] + Phosphoenolpyruvate [cytosol] → D-Mannose 6-phosphate [cytosol] + Pyruvate [cytosol]. D-mannose transport via PEP:Pyr PTS, encoded by HMPREF1208_RS02385. MetaNetX MNXR3429.
- H+ [extracellular space] + Melibiose [extracellular space] ⇌ H+ [cytosol] + Melibiose [cytosol]. Melibiose transport in via symport, reversible, encoded by HMPREF1208_RS06340 or HMPREF1208_RS08805. MetaNetX MNXR3479.
- ATP [cytosol] + H2O [cytosol] + D-Methionine [extracellular space] → ADP [cytosol] + H+ [cytosol] + D-Methionine [cytosol] + phosphate [cytosol]. D-methionine transport via ABC system, encoded by (HMPREF1208_RS07200 or HMPREF1208_RS01505) and (HMPREF1208_RS07205 or HMPREF1208_RS06590 or HMPREF1208_RS06595 or HMPREF1208_RS01510 or HMPREF1208_RS01515). MetaNetX MNXR3489.
- ATP [cytosol] + H2O [cytosol] + L-Methionine Sulfoxide [extracellular space] → ADP [cytosol] + H+ [cytosol] + L-Methionine Sulfoxide [cytosol] + phosphate [cytosol]. L-methionine S-oxide transport via ABC system, encoded by (HMPREF1208_RS01505 or HMPREF1208_RS07200) and (HMPREF1208_RS07205 or HMPREF1208_RS06590 or HMPREF1208_RS01510 or HMPREF1208_RS06595 or HMPREF1208_RS01515). MetaNetX MNXR3496.
- ATP [cytosol] + H2O [cytosol] + L-methionine-R-sulfoxide [extracellular space] → ADP [cytosol] + H+ [cytosol] + L-methionine-R-sulfoxide [cytosol] + phosphate [cytosol]. L-methionine R-oxide transport via ABC system, encoded by (HMPREF1208_RS01510 or HMPREF1208_RS06590 or HMPREF1208_RS06595 or HMPREF1208_RS01515 or HMPREF1208_RS07205) and (HMPREF1208_RS01505 or HMPREF1208_RS07200). MetaNetX MNXR27805.
- ATP [cytosol] + H2O [cytosol] + L-methionine [extracellular space] → ADP [cytosol] + H+ [cytosol] + L-methionine [cytosol] + phosphate [cytosol]. L-methionine transport via ABC system, encoded by ((HMPREF1208_RS07200 or HMPREF1208_RS01505) and (HMPREF1208_RS01515 or HMPREF1208_RS01510 or HMPREF1208_RS06590 or HMPREF1208_RS06595 or HMPREF1208_RS07205)) or (HMPREF1208_RS01500 or HMPREF1208_RS07195). MetaNetX MNXR3503.
- D-Mannitol [extracellular space] + Phosphoenolpyruvate [cytosol] → D-Mannitol 1-phosphate [cytosol] + Pyruvate [cytosol]. mannitol transport via PEP:Pyr PTS, encoded by HMPREF1208_RS02385 or HMPREF1208_RS08020 or HMPREF1208_RS08030 or HMPREF1208_RS08020. MetaNetX MNXR38088.
- ATP [cytosol] + H2O [cytosol] + Mn2+ [extracellular space] → ADP [cytosol] + H+ [cytosol] + Mn2+ [cytosol] + phosphate [cytosol]. manganese transport via ABC system (EC 3.6.3.35), encoded by HMPREF1208_RS00565 and HMPREF1208_RS00555 and HMPREF1208_RS00560. MetaNetX MNXR19986.
- H+ [extracellular space] + Mn2+ [extracellular space] → H+ [cytosol] + Mn2+ [cytosol]. manganese transport in via proton symport, encoded by HMPREF1208_RS08850. MetaNetX MNXR69476.
- H+ [extracellular space] + Sodium [cytosol] ⇌ H+ [cytosol] + Sodium [extracellular space]. Sodium Proton Antiporter (H:Na Is 1:1), encoded by HMPREF1208_RS00545 or HMPREF1208_RS01945 or (HMPREF1208_RS10155 and HMPREF1208_RS01945). MetaNetX MNXR101803.
- Ammonium [extracellular space] ⇌ Ammonium [cytosol]. Transport of Ammonium ion (EC 3.2.1.18), no gene assigned. MetaNetX MNXR82602.
- ATP [cytosol] + H2O [cytosol] + nickel [extracellular space] → ADP [cytosol] + H+ [cytosol] + nickel [cytosol] + phosphate [cytosol]. nickel transport via ABC system (EC 3.6.3.24), encoded by HMPREF1208_RS08830 or HMPREF1208_RS06965 or HMPREF1208_RS06960 or HMPREF1208_RS06945 or HMPREF1208_RS09040 or HMPREF1208_RS06955 or HMPREF1208_RS09035. MetaNetX MNXR19978.
- H+ [extracellular space] + Nitrite [extracellular space] ⇌ H+ [cytosol] + Nitrite [cytosol]. nitrite transport in via proton symport, reversible, encoded by (HMPREF1208_RS10055 or HMPREF1208_RS09590) or HMPREF1208_RS09665. MetaNetX MNXR101984.
- H+ [extracellular space] + Nitrate [extracellular space] → H+ [cytosol] + Nitrate [cytosol]. nitrate transport in via proton symport, encoded by HMPREF1208_RS09665. MetaNetX MNXR3846.
- O2 [extracellular space] → O2 [cytosol]. O2 transport in via diffusion, no gene assigned.
- oxalate(2-) [cytosol] → oxalate(2-) [extracellular space]. Oxalate secretion by diffusion, no gene assigned.
- ATP [cytosol] + H2O [cytosol] + Lead [cytosol] → ADP [cytosol] + H+ [cytosol] + Lead [extracellular space] + phosphate [cytosol]. Lead (Pb+2) ABC transporter, encoded by HMPREF1208_RS11125. MetaNetX MNXR94339.
- H+ [extracellular space] + L-phenylalanine [extracellular space] ⇌ H+ [cytosol] + L-phenylalanine [cytosol]. L-phenylalanine reversible transport via proton symport, no gene assigned. MetaNetX MNXR29122.
- ATP [cytosol] + H2O [cytosol] + phosphate [extracellular space] → ADP [cytosol] + H+ [cytosol] + 2 phosphate [cytosol]. phosphate transport via ABC system (EC 3.6.3.27), encoded by HMPREF1208_RS04555 or (HMPREF1208_RS07895 or HMPREF1208_RS09105 or HMPREF1208_RS00690 or HMPREF1208_RS08660 or HMPREF1208_RS07610 or HMPREF1208_RS06560) or HMPREF1208_RS04560 or HMPREF1208_RS04565 or HMPREF1208_RS04570. MetaNetX MNXR4293.
- H+ [extracellular space] + phosphate [extracellular space] → H+ [cytosol] + phosphate [cytosol]. PIt6b irreversible, encoded by HMPREF1208_RS00705.
- 3 Sodium [extracellular space] + phosphate [extracellular space] → 3 Sodium [cytosol] + phosphate [cytosol]. PIt7ir, encoded by HMPREF1208_RS09720.
- H+ [cytosol] + Diphosphate [cytosol] → H+ [extracellular space] + Diphosphate [extracellular space]. Diphosphate export via proton symport, encoded by HMPREF1208_RS00705. MetaNetX MNXR29077.
- Sodium [extracellular space] + L-proline [extracellular space] → Sodium [cytosol] + L-proline [cytosol]. Na+/Proline-L Symporter, encoded by HMPREF1208_RS06415 or HMPREF1208_RS08730. MetaNetX MNXR103197.
- ATP [cytosol] + H2O [cytosol] + Putrescine [extracellular space] → ADP [cytosol] + H+ [cytosol] + phosphate [cytosol] + Putrescine [cytosol]. Putrescine-ABC transport (EC 3.6.3.31), encoded by HMPREF1208_RS02475 or HMPREF1208_RS02465 or HMPREF1208_RS02480 or HMPREF1208_RS02470. MetaNetX MNXR29076.
- H+ [extracellular space] + Riboflavin [extracellular space] ⇌ H+ [cytosol] + Riboflavin [cytosol]. riboflavin transport in via proton symport reversible, encoded by HMPREF1208_RS04260. MetaNetX MNXR4624.
- ATP [cytosol] + H2O [cytosol] + D-ribose [extracellular space] → ADP [cytosol] + H+ [cytosol] + phosphate [cytosol] + D-ribose [cytosol]. D-ribose transport via ABC system (EC 3.6.3.17), encoded by HMPREF1208_RS07785 or HMPREF1208_RS07790. MetaNetX MNXR69860.
- Phosphoenolpyruvate [cytosol] + Salicin [extracellular space] → Pyruvate [cytosol] + Salicin 6-phosphate [cytosol]. salicin transport via PEP:Pyr PTS, encoded by HMPREF1208_RS02385. MetaNetX MNXR55898.
- Phosphoenolpyruvate [cytosol] + D-glucitol [extracellular space] → Pyruvate [cytosol] + D-Sorbitol 6-phosphate [cytosol]. D sorbitol transport via PEPPyr PTS, encoded by HMPREF1208_RS02385. MetaNetX MNXR4785.
- ATP [cytosol] + H2O [cytosol] + Siroheme [extracellular space] → ADP [cytosol] + H+ [cytosol] + phosphate [cytosol] + Siroheme [cytosol]. Siroheme transport via ABC system, no gene assigned.
- H+ [extracellular space] + sulfate [extracellular space] ⇌ H+ [cytosol] + sulfate [cytosol]. sulfate transport in via proton symport, encoded by HMPREF1208_RS10005. MetaNetX MNXR4870.
- ATP [cytosol] + H2O [cytosol] + Spermidine [extracellular space] → ADP [cytosol] + H+ [cytosol] + phosphate [cytosol] + Spermidine [cytosol]. spermidine transport via ABC system (EC 3.6.3.31), encoded by HMPREF1208_RS02465 or HMPREF1208_RS02470 or HMPREF1208_RS02480 or HMPREF1208_RS02475. MetaNetX MNXR29075.
- H+ [extracellular space] + Succinate [extracellular space] ⇌ H+ [cytosol] + Succinate [cytosol]. succinate transport via proton symport, no gene assigned. MetaNetX MNXR4949.
- Phosphoenolpyruvate [cytosol] + Sucrose [extracellular space] → Pyruvate [cytosol] + Sucrose 6-phosphate [cytosol]. sucrose transport via PEP:Pyr PTS (EC 2.7.1.69), encoded by HMPREF1208_RS02385 or HMPREF1208_RS07630 or HMPREF1208_RS07630. MetaNetX MNXR4963.
- H+ [extracellular space] + Thymidine [extracellular space] ⇌ H+ [cytosol] + Thymidine [cytosol]. Thymidine Transport in via Proton Symport Reversible, encoded by HMPREF1208_RS00050. MetaNetX MNXR5042.
- ATP [cytosol] + H2O [cytosol] + Thiamin [extracellular space] → ADP [cytosol] + H+ [cytosol] + phosphate [cytosol] + Thiamin [cytosol]. thiamine transport via ABC system, encoded by HMPREF1208_RS02350 or HMPREF1208_RS02355. MetaNetX MNXR5051.
- Phosphoenolpyruvate [cytosol] + Trehalose [extracellular space] → Pyruvate [cytosol] + alpha,alpha-Trehalose 6-phosphate [cytosol]. trehalose transport via PEP:Pyr PTS (EC 2.7.1.69), encoded by HMPREF1208_RS02385 or HMPREF1208_RS06785 or HMPREF1208_RS06785. MetaNetX MNXR5126.
- H+ [extracellular space] + L-tryptophan [extracellular space] ⇌ H+ [cytosol] + L-tryptophan [cytosol]. L-tryptophan reversible transport via proton symport, no gene assigned. MetaNetX MNXR5145.
- H+ [extracellular space] + uracil [extracellular space] → H+ [cytosol] + uracil [cytosol]. uracil transport in via proton symport, encoded by HMPREF1208_RS02870 or HMPREF1208_RS02870.
- Urea [extracellular space] ⇌ Urea [cytosol]. Urea Transport via Facilitate Diffusion, encoded by HMPREF1208_RS09125. MetaNetX MNXR105156.
- H+ [extracellular space] + Uridine [extracellular space] ⇌ H+ [cytosol] + Uridine [cytosol]. Uridine Transport in via Proton Symport Reversible, encoded by HMPREF1208_RS00050. MetaNetX MNXR5310.
- H+ [extracellular space] + L-valine [extracellular space] ⇌ H+ [cytosol] + L-valine [cytosol]. L-valine reversible transport via proton symport, no gene assigned. MetaNetX MNXR5323.
- H+ [extracellular space] + Xanthine [extracellular space] → H+ [cytosol] + Xanthine [cytosol]. xanthine transport in via proton symport, encoded by HMPREF1208_RS07135.
- ATP [cytosol] + H2O [cytosol] + Zinc [extracellular space] → ADP [cytosol] + H+ [cytosol] + phosphate [cytosol] + Zinc [cytosol]. zinc transport via ABC system (EC 3.6.3.5), encoded by HMPREF1208_RS04600 or HMPREF1208_RS04595 or HMPREF1208_RS08750. MetaNetX MNXR5385.
- L-glutamate [extracellular space] + Sodium [extracellular space] → L-glutamate [cytosol] + Sodium [cytosol]. Major Facilitator (Mfs) Tcdb:2.A.18.6.3, encoded by HMPREF1208_RS05970 or HMPREF1208_RS09890.
- ATP [cytosol] + Cu2+ [extracellular space] + H2O [cytosol] → ADP [cytosol] + Cu2+ [cytosol] + H+ [cytosol] + phosphate [cytosol]. Copper transport via ABC system (EC 3.6.3.4), encoded by HMPREF1208_RS11125. MetaNetX MNXR19990.
- ATP [cytosol] + Cu2+ [cytosol] + H2O [cytosol] → ADP [cytosol] + Cu2+ [extracellular space] + H+ [cytosol] + phosphate [cytosol]. Copper export via ATPase (EC 3.6.3, 3.6.3.4), encoded by HMPREF1208_RS11125. MetaNetX MNXR19990.
- H+ [extracellular space] + L-lysine [extracellular space] ⇌ H+ [cytosol] + L-lysine [cytosol]. L-lysine reversible transport via proton symport, encoded by HMPREF1208_RS05170. MetaNetX MNXR3355.
- H+ [extracellular space] + L-lysine [cytosol] → H+ [cytosol] + L-lysine [extracellular space]. L-lysine transport out via proton antiport (cytoplasm to extracellular), no gene assigned.
- ATP [cytosol] + H2O [cytosol] + magnesium [extracellular space] → ADP [cytosol] + H+ [cytosol] + magnesium [cytosol] + phosphate [cytosol]. magnesium transport via ABC system (EC 3.6.3.2), no gene assigned. MetaNetX MNXR3513.
- magnesium [cytosol] ⇌ magnesium [extracellular space]. magnesium transport in/out via permease (no H+), encoded by HMPREF1208_RS09710. MetaNetX MNXR3516.

Subsystem: Transport, extracellular